# Riboflavin metabolism - Cupriavidus sp. Agwp_2
KEGG pathway cupa00740
Organism: Cupriavidus sp. Agwp_2 (Prokaryotes > Bacteria > Betaproteobacteria > Cupriavidus)
Derived from the reference map by orthology, which does not show that the pathway is active here.
Class: Metabolism > Metabolism of cofactors and vitamins

Riboflavin biosynthesis, plants and bacteria, GTP => riboflavin/FMN/FAD (module M00125, partly present)
1. GTP => 2,5-Diamino-6-(5-phospho-D-ribosylamino)pyrimidin-4(3H)-one. GTP + 4 H2O <=> Formate + 2,5-Diamino-6-(5-phospho-D-ribosylamino)pyrimidin-4(3H)-one + 2 Orthophosphate (R00425, EC 3.5.4.25). Catalysed by GTP cyclohydrolase II: ribA (LPA45_18100); 3,4-dihydroxy 2-butanone 4-phosphate synthase / GTP cyclohydrolase II: ribB (LPA45_13135), LPA45_24110.
2. 2,5-Diamino-6-(5-phospho-D-ribosylamino)pyrimidin-4(3H)-one => 5-Amino-6-(5'-phosphoribosylamino)uracil. 2,5-Diamino-6-(5-phospho-D-ribosylamino)pyrimidin-4(3H)-one + H2O <=> 5-Amino-6-(5'-phosphoribosylamino)uracil + Ammonia (R03459, EC 3.5.4.26). Catalysed by diaminohydroxyphosphoribosylaminopyrimidine deaminase / 5-amino-6-(5-phosphoribosylamino)uracil reductase: ribD (LPA45_13125).
3. 5-Amino-6-(5'-phosphoribosylamino)uracil => 5-Amino-6-(5'-phospho-D-ribitylamino)uracil. 5-Amino-6-(5'-phospho-D-ribitylamino)uracil + NADP+ <=> 5-Amino-6-(5'-phosphoribosylamino)uracil + NADPH + H+ (R03458, EC 1.1.1.193). Catalysed by diaminohydroxyphosphoribosylaminopyrimidine deaminase / 5-amino-6-(5-phosphoribosylamino)uracil reductase: ribD.
4. 5-Amino-6-(5'-phospho-D-ribitylamino)uracil => 5-Amino-6-(1-D-ribitylamino)uracil. Reaction R07280. No gene is listed for this step.
5. New starting compound: D-Ribulose 5-phosphate => L-3,4-Dihydroxybutan-2-one 4-phosphate. D-Ribulose 5-phosphate <=> L-3,4-Dihydroxybutan-2-one 4-phosphate + Formate (R07281, EC 4.1.99.12). Catalysed by 3,4-dihydroxy 2-butanone 4-phosphate synthase / GTP cyclohydrolase II: ribB, LPA45_24110.
6. 5-Amino-6-(1-D-ribitylamino)uracil + L-3,4-Dihydroxybutan-2-one 4-phosphate => 6,7-Dimethyl-8-(D-ribityl)lumazine. 5-Amino-6-(1-D-ribitylamino)uracil + L-3,4-Dihydroxybutan-2-one 4-phosphate <=> 6,7-Dimethyl-8-(D-ribityl)lumazine + 2 H2O + Orthophosphate (R04457, EC 2.5.1.78). Catalysed by 6,7-dimethyl-8-ribityllumazine synthase: ribH (LPA45_13140).
7. 6,7-Dimethyl-8-(D-ribityl)lumazine => Riboflavin. 2 6,7-Dimethyl-8-(D-ribityl)lumazine <=> Riboflavin + 5-Amino-6-(1-D-ribitylamino)uracil (R00066, EC 2.5.1.9). Catalysed by riboflavin synthase: LPA45_13130.
8. Riboflavin => FMN. ATP + Riboflavin <=> ADP + FMN (R00549, EC 2.7.1.26). Catalysed by riboflavin kinase / FMN adenylyltransferase: LPA45_14100.
9. FMN => FAD. ATP + FMN <=> Diphosphate + FAD (R00161, EC 2.7.7.2). Catalysed by riboflavin kinase / FMN adenylyltransferase: LPA45_14100.

Further reactions
* FMN => Riboflavin. FMN + H2O <=> Riboflavin + Orthophosphate (R00548, EC 3.1.3.2). Catalysed by acid phosphatase (class A): LPA45_20730.
* Dimethylallyl phosphate + Reduced FMN => Prenylated FMNH2. Dimethylallyl phosphate + Reduced FMN <=> Prenylated FMNH2 + Orthophosphate (R11225, EC 2.5.1.129). Catalysed by flavin prenyltransferase: LPA45_15775.
* FMN => Reduced FMN. Reduced FMN + NADP+ <=> FMN + NADPH + H+ (R05706, EC 1.5.1.38). Catalysed by FMN reductase: ssuE (LPA45_10265).
* Dimethylallyl diphosphate => Dimethylallyl phosphate. Dimethylallyl diphosphate + H2O <=> Dimethylallyl phosphate + Orthophosphate (R12896, EC 3.6.1.-). Catalysed by ADP-ribose diphosphatase: LPA45_04835.
